One subsystem of Eremothecium_SEED_model (BioSystemsUM/merlinv4_paper), a genome-scale metabolic model of Toxoplasma gondii ME49: 3 reactions and 1 gene.
The model file names no subsystems; reactions are grouped by the subsystem or pathway that their identifiers have in BiGG, VMH, KEGG or MetaCyc, so a group may be only a fragment of its pathway.

- H2O + NAD + Geranial <-> NADH + 2 H+ + Geranic acid in the cytosol_0. rxn07875 (EC 1.2.1.-, 1.2.1.86), encoded by TGME49_205420.
- H2O + NAD + (R)-(+)-Citronellal <-> NADH + 2 H+ + Citronellate in the cytosol_0. rxn07876 (EC 1.2.1.-), encoded by TGME49_205420.
- H2O + NAD + (S)-(-)-Citronellal <-> NADH + 2 H+ + Citronellate in the cytosol_0. rxn07885 (EC 1.2.1.-), encoded by TGME49_205420.

Subsystem: Geraniol degradation